Pentose and glucuronate interconversions in Rhodococcus equi (strain 103S)
Subsystem of Path2Models BMID000000141792, a genome-scale metabolic model of Rhodococcus equi (strain 103S). It holds 3 reactions and 9 genes.
The model assigns no subsystems; reactions are grouped by the KEGG pathway of their KEGG reaction, so a group may be only a fragment of its pathway. Arrows are two-way because the pipeline did not curate directions.

- D-xylulose 5-phosphate(2-) ⇌ D-ribulose 5-phosphate(2-) in the intracellular. D-Ribulose-5-phosphate 3-epimerase (EC 5.1.3.1), encoded by REQ_21910 or MetaCyc_GHKP_2117_MONOMER.
- H(+) + diphosphate(3-) + UDP-D-glucose(2-) ⇌ H(+) + UTP (3-) + alpha-D-glucose 1-phosphate(2-) in the intracellular. UTP:alpha-D-glucose-1-phosphate uridylyltransferase (EC 2.7.7.9), encoded by REQ_11740 or MetaCyc_GHKP_1133_MONOMER or MetaCyc_GHKP_3866_MONOMER.
- H2O + UDP-D-glucose(2-) + 2 NAD(+) ⇌ 3 H(+) + 2 NADH(2-) + UDP-alpha-D-glucuronate(3-) in the intracellular. UDP-glucose:NAD+ 6-oxidoreductase (EC 1.1.1.22), encoded by REQ_25580 or REQ_40650 or MetaCyc_GHKP_2472_MONOMER or MetaCyc_GHKP_3936_MONOMER.

Genes: REQ_21910, MetaCyc_GHKP_2117_MONOMER, REQ_11740, MetaCyc_GHKP_1133_MONOMER, MetaCyc_GHKP_3866_MONOMER, REQ_25580, REQ_40650, MetaCyc_GHKP_2472_MONOMER, MetaCyc_GHKP_3936_MONOMER